De Novo Triacylglycerol Biosynthesis TG(14:0/22:2(13Z,16Z)/22:4(7Z,10Z,13Z,16Z)) (SMP0016699, PW017574)

Organism: Homo sapiens
Category: Metabolic

Reactions:
1. NADH + Dihydroxyacetone phosphate + Hydrogen Ion => NAD + Glycerol 3-phosphate; catalysed by Glycerol-3-phosphate dehydrogenase [NAD(+)], cytoplasmic (GPD1)
2. Tetradecanoyl-CoA + Glycerol 3-phosphate => Coenzyme A + LPA(14:0/0:0); catalysed by Glycerol-3-phosphate acyltransferase 1, mitochondrial (GPAM)
3. LPA(14:0/0:0) + Docosadienoyl-CoA => Coenzyme A + PA(14:0/22:2(13Z,16Z)); catalysed by 1-acyl-sn-glycerol-3-phosphate acyltransferase alpha (AGPAT1)
4. Water + PA(14:0/22:2(13Z,16Z)) => Phosphate + DG(14:0/22:2(13Z,16Z)/0:0); catalysed by Phosphatidate phosphatase LPIN1 (LPIN1)
5. Adrenoyl-CoA + DG(14:0/22:2(13Z,16Z)/0:0) => Coenzyme A + TG(14:0/22:2(13Z,16Z)/22:4(7Z,10Z,13Z,16Z)); catalysed by Diacylglycerol O-acyltransferase 1 (DGAT1)

Linked pathways:
Glycolysis via Dihydroxyacetone phosphate

Proteins:
Glycerol-3-phosphate acyltransferase 1, mitochondrial (GPAM, Q9HCL2); Glycerol-3-phosphate dehydrogenase [NAD(+)], cytoplasmic (GPD1, P21695); 1-acyl-sn-glycerol-3-phosphate acyltransferase alpha (AGPAT1, Q99943); Diacylglycerol O-acyltransferase 1 (DGAT1, O75907); Phosphatidate phosphatase LPIN1 (LPIN1, Q14693)

Metabolites:
Adrenoyl-CoA; Coenzyme A; DG(14:0/22:2(13Z,16Z)/0:0); Dihydroxyacetone phosphate; Docosadienoyl-CoA; Glycerol 3-phosphate; Hydrogen Ion; LPA(14:0/0:0); NAD; NADH; PA(14:0/22:2(13Z,16Z)); Phosphate; TG(14:0/22:2(13Z,16Z)/22:4(7Z,10Z,13Z,16Z)); Tetradecanoyl-CoA; Water

Summary:
A triglyceride (TG, triacylglycerol, TAG, or triacylglyceride) is an ester derived from glycerol and three fatty acids. Triglycerides are the main constituents of body fat in humans and other animals, as well as vegetable fat. They are also present in the blood to enable the bidirectional transference of adipose fat and blood glucose from the liver, and are a major component of human skin oils. (Wikipedia) De novo biosynthesis of triglycerides is also known as the phosphatidic acid pathway, and it is mainly associated with the liver and adipose tissue. All membrane-localized enzymes are coloured dark green in the image. First, dihydroxyacetone phosphate (or glycerone phosphate) from glycolysis is used by the cytosolic enzyme glycerol-3-phosphate dehydrogenase [NAD(+)] to synthesize sn-glycerol 3-phosphate. Second, the mitochondrial outer membrane enzyme glycerol-3-phosphate acyltransferase esterifies an acyl-group to the sn-1 position of sn-glycerol 3-phosphate to form 1-acyl-sn-glycerol 3-phosphate (lysophosphatidic acid or LPA). The next three steps are localized to the endoplasmic reticulum membrane. The enzyme 1-acyl-sn-glycerol-3-phosphate acyltransferase converts LPA into phosphatidic acid (1,2-diacyl-sn-glycerol 3-phosphate) by esterifying an acyl-group to the sn-2 position of the glycerol backbone. Next, magnesium-dependent phosphatidate phosphatase catalyzes the conversion of phosphatidic acid into diacylglycerol. Last, the enzyme diacylglycerol O-acyltransferase synthesizes triacylglycerol from diacylglycerol and a fatty acyl-CoA.

References:
PMID 18238778, PMID 21873652, PMID 16214399, PMID 8944226, PMID 24549054, PMID 7772607, PMID 14702039, PMID 17974005